Lipopolysaccharide biosynthesis in Enterobacter cloacae subsp. cloacae ENHKU01
Subsystem of Path2Models BMID000000142798, a genome-scale metabolic model of Enterobacter cloacae subsp. cloacae ENHKU01. It holds 20 reactions and 16 genes.
The model assigns no subsystems; reactions are grouped by the KEGG pathway of their KEGG reaction, so a group may be only a fragment of its pathway. Arrows are two-way because the pipeline did not curate directions.

- sedoheptulose 7-phosphate(2-) <=> D-glycero-beta-D-manno-heptose 7-phosphate in the intracellular. D-glycero-beta-D-manno-heptose-7-phosphate aldose-ketose-isomerase (EC 5.3.1.28), encoded by ECENHK_04550. KEGG R05645.
- H(+) + D-glycero-beta-D-manno-heptose 1,7-bisphosphate + ADP <=> D-glycero-beta-D-manno-heptose 7-phosphate + ATP in the intracellular. ATP:D-glycero-beta-D-manno-heptose 7-phosphate 1-phosphotransferase (EC 2.7.1.167), encoded by ECENHK_19000. KEGG R05646.
- D-glycero-beta-D-manno-heptose 1,7-bisphosphate + H2O <=> D-glycero-beta-D-manno-heptose 1-phosphate + phosphate in the intracellular. D-glycero-beta-D-manno-heptose 1,7-bisphosphate 7-phosphohydrolase (EC 3.1.3.82), encoded by ECENHK_04450. KEGG R05647.
- H(+) + D-glycero-beta-D-manno-heptose 1-phosphate + ATP <=> diphosphate(3-) + ADP-D-glycero-D-manno-heptose(2-) in the intracellular. ATP:D-glycero-beta-D-manno-heptose 1-phosphate adenylyltransferase (EC 2.7.7.70), encoded by ECENHK_19000. KEGG R05644.
- ADP-D-glycero-D-manno-heptose(2-) <=> ADP-L-glycero-beta-D-manno-heptose in the intracellular. ADP-D-glycero-D-manno-heptose 6-epimerase (EC 5.1.3.20), encoded by ECENHK_00775. KEGG R05176.
- H(+) + diphosphate(3-) + CMP-3-deoxy-D-manno-octulosonate <=> CTP(3-) + 3-deoxy-D-manno-octulosonate in the intracellular. CTP:3-deoxy-D-manno-octulosonate cytidylyltransferase (EC 2.7.7.38), encoded by ECENHK_07680. KEGG R03351.
- phosphate + 3-deoxy-D-manno-octulosonate <=> 8-phosphonato-3-deoxy-D-manno-oct-2-ulosonate(3-) + H2O in the intracellular. 3-Deoxy-D-manno-octulosonate-8-phosphate 8-phosphohydrolase (EC 3.1.3.45), encoded by ECENHK_19710. KEGG R03350.
- D-arabinose 5-phosphate + H2O + phosphoenolpyruvate <=> 8-phosphonato-3-deoxy-D-manno-oct-2-ulosonate(3-) + phosphate in the intracellular. phosphoenolpyruvate:D-arabinose-5-phosphate C-(1-carboxyvinyl)transferase (phosphate-hydrolysing, 2-carboxy-2-oxoethyl-forming) (EC 2.5.1.55, 4.1.2.16), encoded by ECENHK_12970. KEGG R03254.
- holo-[acyl-carrier protein] + Kdo2-lipid A(6-) <=> (KDO)2-(lauroyl)-lipid IVA + myristoyl-[acyl-carrier protein] in the intracellular. R05075 (EC 2.3.1.-), encoded by ECENHK_13650. KEGG R05075.
- (KDO)2-(lauroyl)-lipid IVA + holo-[acyl-carrier protein] <=> a dodecanoyl-[acp] + (KDO)2-lipid IVA in the intracellular. R05146 (EC 2.3.1.-), encoded by ECENHK_08345. KEGG R05146.
- H(+) + CMP + (KDO)2-lipid IVA <=> (KDO)-lipid IVA + CMP-3-deoxy-D-manno-octulosonate in the intracellular. CMP-3-deoxy-D-manno-oct-2-ulosonate:(KDO)-lipid IVA 3-deoxy-D-manno-oct-2-ulosonate transferase (EC 2.4.99.13), encoded by ECENHK_00720. KEGG R05074, R06285.
- H(+) + (KDO)-lipid IVA + CMP <=> lipid IVA(4-) + CMP-3-deoxy-D-manno-octulosonate in the intracellular. CMP-3-deoxy-D-manno-oct-2-ulosonate:lipid IVA 3-deoxy-D-manno-oct-2-ulosonate transferase (EC 2.4.99.12), encoded by ECENHK_00720. KEGG R04658.
- H(+) + lipid IVA(4-) + ADP <=> lipid A disaccharide + ATP in the intracellular. ATP:2,3,2',3'-tetrakis(3-hydroxytetradecanoyl)-D-glucosaminyl-beta-D-1,6-glucosaminyl-alpha-phosphate 4-O'-phosphotransferase (EC 2.7.1.130), encoded by ECENHK_07665. KEGG R04657.
- H(+) + lipid A disaccharide + UDP <=> UDP-2,3-bis(3-hydroxytetradecanoyl)-D-glucosamine(2-) + lipid X(2-) in the intracellular. UDP-2,3-bis(3-hydroxytetradecanoyl)glucosamine:2,3-bis-(3-hydroxytetradecanoyl)-alpha-D-glucosaminyl-1-phosphate 2,3-bis(3-hydroxytetradecanoyl)-glucosaminyltransferase (EC 2.4.1.182), encoded by ECENHK_04360. KEGG R04606.
- 2 H(+) + lipid X(2-) + UMP(2-) <=> UDP-2,3-bis(3-hydroxytetradecanoyl)-D-glucosamine(2-) + H2O in the intracellular. UDP-2,3-bis[(3R)-3-hydroxymyristoyl]-alpha-D-glucosamine 2,3-bis[(3R)-3-hydroxymyristoyl]-beta-D-glucosaminyl 1-phosphate phosphohydrolase (EC 3.6.1.54), encoded by ECENHK_05490. KEGG R04549.
- UDP-2,3-bis(3-hydroxytetradecanoyl)-D-glucosamine(2-) + holo-[acyl-carrier protein] <=> (3R)-3-Hydroxytetradecanoyl-[acyl-carrier protein] + UDP-3-O-[(3R)-3-hydroxytetradecanoyl]-D-glucosamine(1-) in the intracellular. (3R)-3-hydroxymyristoyl-[acyl-carrier protein]:UDP-3-O-[(3R)-3-hydroxymyristoyl]-alpha-D-glucosamine N-acetyltransferase (EC 2.3.1.191), encoded by ECENHK_04345. KEGG R04550.
- UDP-3-O-[(3R)-3-hydroxytetradecanoyl]-N-acetyl-alpha-D-glucosamine + holo-[acyl-carrier protein] <=> (3R)-3-Hydroxytetradecanoyl-[acyl-carrier protein] + UDP-N-acetyl-alpha-D-glucosamine(2-) in the intracellular. (R)-3-Hydroxytetradecanoly-[acyl-carrier-protein]:UDP-N-acetyl-glucosamine 3-O-(3-hydroxytetradecanoyl)transferase (EC 2.3.1.129), encoded by ECENHK_04355. KEGG R04567.
- H2O + UDP-3-O-[(3R)-3-hydroxytetradecanoyl]-N-acetyl-alpha-D-glucosamine <=> UDP-3-O-[(3R)-3-hydroxytetradecanoyl]-D-glucosamine(1-) + acetate in the intracellular. UDP-3-O-[(3R)-3-hydroxymyristoyl]-N-acetylglucosamine amidohydrolase (EC 3.5.1.108), encoded by ECENHK_03880. KEGG R04587.
- H2O + D-glycero-alpha-D-manno-heptose 1,7-bisphosphate <=> D-glycero-alpha-D-manno-heptose 1-phosphate + phosphate in the intracellular. D-glycero-alpha-D-manno-heptose 1,7-bisphosphate 7-phosphohydrolase (EC 3.1.3.83), encoded by ECENHK_04450. KEGG R09771.
- sedoheptulose 7-phosphate(2-) <=> D-glycero-alpha-D-manno-heptose 7-phosphate in the intracellular. D-glycero-alpha-D-manno-heptose 7-phosphate aldose-ketose-isomerase (EC 5.3.1.28), encoded by ECENHK_04550. KEGG R09769.

Genes: ECENHK_07680, ECENHK_19710, ECENHK_07665, ECENHK_04360, ECENHK_04550, ECENHK_04450, ECENHK_19000, ECENHK_08345, ECENHK_13650, ECENHK_00720, ECENHK_00775, ECENHK_05490, ECENHK_12970, ECENHK_04345, ECENHK_03880, ECENHK_04355